Path2Models BMID000000142029: Valine, leucine and isoleucine biosynthesis
Organism: Shewanella baltica (strain OS678)
24 reactions and 25 genes.
The model assigns no subsystems; reactions are grouped by the KEGG pathway of their KEGG reaction, so a group may be only a fragment of its pathway. Arrows are two-way because the pipeline did not curate directions.

- H2O + citraconate(2-) <=> D-erythro-3-methylmalate(2-) in the intracellular. R03898 (EC 4.2.1.35), encoded by leuC or leuD.
- NADH(2-) + CO(2) + 2-oxobutanoate <=> D-erythro-3-methylmalate(2-) + NAD(+) in the intracellular. (2R,3S)-3-methylmalate:NAD+ oxidoreductase (EC 1.1.1.85, 1.1.1.n5), encoded by leuB.
- H(+) + NADH(2-) + NH4(+) + 4-methyl-2-oxopentanoate <=> L-leucine zwitterion + H2O + NAD(+) in the intracellular. L-leucine:NAD+ oxidoreductase (deaminating) (EC 1.4.1.9), encoded by SBAL678_RS36345 or SBAL678_RS44400.
- 4-methyl-2-oxopentanoate + L-glutamate <=> L-leucine zwitterion + 2-oxoglutarate in the intracellular. L-Leucine:2-oxoglutarate aminotransferase (EC 2.6.1.42, 2.6.1.6, 2.6.1.67), encoded by SBAL678_RS44400 or SBAL678_RS36345 or MetaCyc_GJDB_4309_MONOMER.
- 3-methyl-2-oxobutanoate + L-glutamate <=> L-valine zwitterion + 2-oxoglutarate in the intracellular. L-Valine:2-oxoglutarate aminotransferase (EC 2.6.1.42, 2.6.1.6), encoded by SBAL678_RS44400 or SBAL678_RS34315 or SBAL678_RS36345 or MetaCyc_GJDB_4309_MONOMER.
- 2-oxoglutarate + L-isoleucine zwitterion <=> (S)-3-methyl-2-oxovalerate + L-glutamate in the intracellular. L-Isoleucine:2-oxoglutarate aminotransferase (EC 2.6.1.42, 2.6.1.67), encoded by SBAL678_RS44400 or SBAL678_RS36345 or MetaCyc_GJDB_4309_MONOMER.
- H2O + (S)-3-methyl-2-oxovalerate <=> (2R,3R)-2,3-dihydroxy-3-methylpentanoate in the intracellular. (R)-2,3-Dihydroxy-3-methylpentanoate hydro-lyase (EC 4.2.1.9), encoded by ilvD or MetaCyc_GJDB_4288_MONOMER.
- H(+) + (R)-3-hydroxy-3-methyl-2-oxopentanoate + NADPH <=> (2R,3R)-2,3-dihydroxy-3-methylpentanoate + NADP(+) in the intracellular. (R)-2,3-Dihydroxy-3-methylpentanoate:NADP+ oxidoreductase (isomerizing) (EC 1.1.1.86), encoded by ilvC.
- H(+) + 3-hydroxy-3-methyl-2-oxobutanoate + NADPH <=> NADP(+) + 2,3-dihydroxy-3-methylbutanoate in the intracellular. (R)-2,3-Dihydroxy-3-methylbutanoate:NADP+ oxidoreductase (isomerizing) (EC 1.1.1.86), encoded by ilvC.
- 2,3-dihydroxy-3-methylbutanoate <=> H2O + 3-methyl-2-oxobutanoate in the intracellular. 2,3-Dihydroxy-3-methylbutanoate hydro-lyase (EC 4.2.1.9), encoded by ilvD or MetaCyc_GJDB_4288_MONOMER.
- H2O + acetyl-CoA(4-) + 3-methyl-2-oxobutanoate <=> H(+) + CoA + (2S)-2-isopropylmalate(2-) in the intracellular. acetyl-CoA:3-methyl-2-oxobutanoate C-acetyltransferase (thioester-hydrolysing, carboxymethyl-forming) (EC 2.3.3.13, 4.1.3.12), encoded by leuA or MetaCyc_GJDB_423_MONOMER.
- (2S)-2-isopropylmalate(2-) <=> 2-isopropylmaleate(2-) + H2O in the intracellular. 2-Isopropylmalate hydro-lyase (EC 4.2.1.33), encoded by leuC or leuD or MetaCyc_GJDB_425_MONOMER or MetaCyc_GJDB_426_MONOMER.
- (2R,3S)-3-isopropylmalate(2-) <=> 2-isopropylmaleate(2-) + H2O in the intracellular. 3-Isopropylmalate hydro-lyase (EC 4.2.1.33), encoded by leuC or leuD or MetaCyc_GJDB_425_MONOMER or MetaCyc_GJDB_426_MONOMER.
- 3-methyl-2-oxobutanoate + L-alanine zwitterion <=> L-valine zwitterion + pyruvate in the intracellular. L-Valine:pyruvate aminotransferase (EC 2.6.1.66), encoded by SBAL678_RS34315 or SBAL678_RS36345 or SBAL678_RS44400.
- H(+) + 2-oxobutanoate + pyruvate <=> (S)-2-hydroxy-2-ethyl-3-oxobutanoate + CO(2) in the intracellular. pyruvate:2-oxobutanoate acetaldehydetransferase (decarboxylating) (EC 2.2.1.6, 4.1.3.18), encoded by SBAL678_RS35830 or ilvN or ilvM or ilvG or MetaCyc_GJDB_2552_MONOMER or MetaCyc_GJDB_2553_MONOMER or MetaCyc_GJDB_4289_MONOMER or MetaCyc_GJDB_4290_MONOMER.
- (S)-2-hydroxy-2-ethyl-3-oxobutanoate <=> (R)-3-hydroxy-3-methyl-2-oxopentanoate in the intracellular. (S)-2-Aceto-2-hydroxybutanoate:NADP+ oxidoreductase (isomerizing) (EC 1.1.1.86, 5.4.99.3), encoded by ilvC.
- H(+) + 2 pyruvate <=> CO(2) + 2-acetyllactate in the intracellular. pyruvate:pyruvate acetaldehydetransferase (decarboxylating) (EC 2.2.1.6, 4.1.3.18), encoded by SBAL678_RS35830 or ilvN or ilvM or ilvG or MetaCyc_GJDB_2552_MONOMER or MetaCyc_GJDB_2553_MONOMER or MetaCyc_GJDB_4289_MONOMER or MetaCyc_GJDB_4290_MONOMER.
- 3-hydroxy-3-methyl-2-oxobutanoate <=> 2-acetyllactate in the intracellular. 2-Acetolactate methylmutase (EC 1.1.1.86, 5.4.99.3), encoded by ilvC.
- H(+) + (2S)-2-isopropyl-3-oxosuccinate(2-) <=> CO(2) + 4-methyl-2-oxopentanoate in the intracellular. R01652 (EC 1.1.1.85), encoded by leuB.
- H(+) + NADH(2-) + NH4(+) + 3-methyl-2-oxobutanoate <=> L-valine zwitterion + H2O + NAD(+) in the intracellular. L-Valine:NAD+ oxidoreductase(deaminating) (EC 1.4.1.23, 1.4.1.9), encoded by SBAL678_RS36345 or SBAL678_RS34315 or SBAL678_RS44400.
- H(+) + NADH(2-) + (2S)-2-isopropyl-3-oxosuccinate(2-) <=> NAD(+) + (2R,3S)-3-isopropylmalate(2-) in the intracellular. 3-Isopropylmalate:NAD+ oxidoreductase (EC 1.1.1.85), encoded by leuB or MetaCyc_GJDB_424_MONOMER.
- H2O + L-isoleucine zwitterion + NAD(+) <=> H(+) + NADH(2-) + NH4(+) + (S)-3-methyl-2-oxovalerate in the intracellular. L-Isoleucine:NAD+ oxidoreductase(deaminating) (EC 1.4.1.9), encoded by SBAL678_RS36345 or SBAL678_RS44400.
- NH4(+) + 2-oxobutanoate <=> L-threonine zwitterion in the intracellular. L-threonine ammonia-lyase (2-oxobutanoate-forming) (EC 4.3.1.19), encoded by ilvA or MetaCyc_GJDB_4287_MONOMER.
- H2O + citraconate(2-) <=> D-citramalate(2-) in the intracellular. (R)-2-Methylmalate hydro-lyase (EC 4.2.1.35), encoded by leuC or leuD.

Genes: ilvA, MetaCyc_GJDB_4287_MONOMER, SBAL678_RS36345, SBAL678_RS44400, SBAL678_RS34315, MetaCyc_GJDB_4309_MONOMER, leuC, leuD, leuB, ilvC, MetaCyc_GJDB_425_MONOMER, MetaCyc_GJDB_426_MONOMER, MetaCyc_GJDB_424_MONOMER, leuA, MetaCyc_GJDB_423_MONOMER, ilvD, MetaCyc_GJDB_4288_MONOMER, SBAL678_RS35830, ilvN, ilvM, ilvG, MetaCyc_GJDB_2552_MONOMER, MetaCyc_GJDB_2553_MONOMER, MetaCyc_GJDB_4289_MONOMER, MetaCyc_GJDB_4290_MONOMER